palmitoleate biosynthesis III (cyanobacteria) in an organism or community that the file does not name
Subsystem of gapseq_com (YunliEricHsieh/IMIC), a genome-scale metabolic model of an organism or community that the file does not name. It holds 18 reactions and 23 genes.
The model file names no subsystems; reactions are grouped by the subsystem or pathway that their identifiers have in BiGG, VMH, KEGG or MetaCyc, so a group may be only a fragment of its pathway.

1. Acyl-CoA:2-acyl-sn-glycerol-3-phosphate O-acyltransferase
   Acyl-CoA-c0 + 2-Acyl-sn-glycerol 3-phosphate-c0 → H+-c0 + 1,2-diacyl-sn-glycerol 3-phosphate-c0 + CoA-c0  (c 8)
   Genes: HLX50_12035

2. 1-tetradecanoyl-sn-glycerol 3-phosphate O-acyltransferase (n-C12:0)
   H+-c0 + 1-dodecanoyl-sn-glycerol 3-phosphate-c0 + Dodecanoyl-ACP-c0 → 1,2-didodecanoyl-sn-glycerol 3-phosphate-c0 + ACP-c0  (c 8)
   Genes: HLX50_23170

3. 1-tetradecanoyl-sn-glycerol 3-phosphate O-acyltransferase (n-C14:0)
   1,2-ditetradecanoyl-sn-glycerol 3-phosphate-c0 + ACP-c0 → H+-c0 + Myristoyl-ACP-c0 + 1-tetradecanoyl-sn-glycerol 3-phosphate-c0  (c 8)
   Genes: HLX50_12195

4. 1-tetradecanoyl-sn-glycerol 3-phosphate O-acyltransferase (n-C14:0)
   H+-c0 + Myristoyl-ACP-c0 + 1-tetradecanoyl-sn-glycerol 3-phosphate-c0 → 1,2-ditetradecanoyl-sn-glycerol 3-phosphate-c0 + ACP-c0  (c 8)
   Genes: HLX50_02385 or HLX50_21220 or HLX50_22605

5. 1-octadecanoyl-sn-glycerol 3-phosphate O-acyltransferase (n-C18:0)
   H+-c0 + Octadecanoyl-ACP-c0 + 1-octadecanoyl-sn-glycerol 3-phosphate-c0 → 1,2-dioctadecanoyl-sn-glycerol 3-phosphate-c0 + ACP-c0  (c 8)

6. myristoyl-1-acylglycerol-3-phosphate O-acyltransferase
   H+-c0 + Myristoyl-CoA-c0 + 1-tetradecanoyl-sn-glycerol 3-phosphate-c0 → CoA-c0 + 1,2-ditetradecanoyl-sn-glycerol 3-phosphate-c0  (c 8)
   Genes: HLX50_00170

7. stearoyl-1-acylglycerol-3-phosphate O-acyltransferase
   H+-c0 + strcoa-c0 + 1-octadecanoyl-sn-glycerol 3-phosphate-c0 → CoA-c0 + 1,2-dioctadecanoyl-sn-glycerol 3-phosphate-c0  (c 8)
   Genes: HLX50_05020

8. 1-tetradec-7-enoyl-sn-glycerol 3-phosphate O-acyltransferase (n-C14:1)
   Tetradecenoyl-ACP-c0 + 1-tetradec-7-enoyl-sn-glycerol 3-phosphate-c0 → 1,2-ditetradec-7-enoyl-sn-glycerol 3-phosphate-c0 + ACP-c0  (c 8)
   Genes: HLX50_02375 and HLX50_02380

9. 1-hexadecanoyl-sn-glycerol 3-phosphate O-acyltransferase (n-C16:0)
   Palmitoyl-ACP-c0 + 1-hexadecanoyl-sn-glycerol 3-phosphate-c0 → 1,2-dihexadecanoyl-sn-glycerol 3-phosphate-c0 + ACP-c0  (c 8)
   Genes: HLX50_11315

10. 1-hexadec-7-enoyl-sn-glycerol 3-phosphate O-acyltransferase (n-C16:1)
   Hexadecenoyl-ACP-c0 + 1-hexadec-9-enoyl-sn-glycerol 3-phosphate-c0 → 1,2-dihexadec-9-enoyl-sn-glycerol 3-phosphate-c0 + ACP-c0  (c 8)
   Genes: HLX50_10550 or HLX50_12115

11. 1-octadec-7-enoyl-sn-glycerol 3-phosphate O-acyltransferase (n-C18:1)
   Octadecenoyl-ACP-c0 + 1-octadec-11-enoyl-sn-glycerol 3-phosphate-c0 → 1,2-dioctadec-11-enoyl-sn-glycerol 3-phosphate-c0 + ACP-c0  (c 8)
   Genes: HLX50_10900

12. palmitoyl-1-acylglycerol-3-phosphate O-acyltransferase
   Palmitoyl-CoA-c0 + 1-hexadecanoyl-sn-glycerol 3-phosphate-c0 → CoA-c0 + 1,2-dihexadecanoyl-sn-glycerol 3-phosphate-c0  (c 8)
   Genes: HLX50_20470

13. isoheptadecanoyl-1-acylglycerol-3-phosphate O-acyltransferase
   fa11coa-c0 + 1-isoheptadecanoyl-sn-glycerol 3-phosphate-c0 → H+-c0 + CoA-c0 + 1,2-diisoheptadecanoyl-sn-glycerol 3-phosphate-c0  (c 8)

14. anteisoheptadecanoyl-1-acylglycerol-3-phosphate O-acyltransferase
   fa12coa-c0 + 1-anteisoheptadecanoyl-sn-glycerol 3-phosphate-c0 → H+-c0 + CoA-c0 + 1,2-dianteisoheptadecanoyl-sn-glycerol 3-phosphate-c0  (c 8)

15. isotetradecanoyl-1-acylglycerol-3-phosphate O-acyltransferase
   fa1coa-c0 + 1-isotetradecanoyl-sn-glycerol 3-phosphate-c0 → H+-c0 + CoA-c0 + 1,2-diisotetradecanoyl-sn-glycerol 3-phosphate-c0  (c 8)
   Genes: HLX50_20985

16. isopentadecanoyl-1-acylglycerol-3-phosphate O-acyltransferase
   fa3coa-c0 + 1-isopentadecanoyl-sn-glycerol 3-phosphate-c0 → H+-c0 + CoA-c0 + 1,2-diisopentadecanoyl-sn-glycerol 3-phosphate-c0  (c 8)
   Genes: HLX50_22275

17. anteisopentadecanoyl-1-acylglycerol-3-phosphate O-acyltransferase
   fa4coa-c0 + 1-anteisopentadecanoyl-sn-glycerol 3-phosphate-c0 → H+-c0 + CoA-c0 + 1,2-dianteisopentadecanoyl-sn-glycerol 3-phosphate-c0  (c 8)

18. isohexadecanoyl-1-acylglycerol-3-phosphate O-acyltransferase
   fa6coa-c0 + 1-isohexadecanoyl-sn-glycerol 3-phosphate-c0 → H+-c0 + CoA-c0 + 1,2-diisohexadecanoyl-sn-glycerol 3-phosphate-c0  (c 8)
   Genes: HLX50_10025 or HLX50_10990 or HLX50_11235 or HLX50_18875 or HLX50_19980 or HLX50_21705

Genes: HLX50_12035, HLX50_23170, HLX50_02385, HLX50_21220, HLX50_22605, HLX50_02375, HLX50_02380, HLX50_11315, HLX50_10550, HLX50_12115, HLX50_10900, HLX50_20470, HLX50_00170, HLX50_05020, HLX50_20985, HLX50_22275, HLX50_10025, HLX50_10990, HLX50_11235, HLX50_18875, HLX50_19980, HLX50_21705, HLX50_12195